Sphingolipid metabolism in Bifidobacterium adolescentis (strain ATCC 15703 / DSM 20083 / NCTC 11814 / E194a)
Subsystem of Path2Models BMID000000141981, a genome-scale metabolic model of Bifidobacterium adolescentis (strain ATCC 15703 / DSM 20083 / NCTC 11814 / E194a). It holds 5 reactions and 6 genes.
The model assigns no subsystems; reactions are grouped by the KEGG pathway of their KEGG reaction, so a group may be only a fragment of its pathway. Arrows are two-way because the pipeline did not curate directions.

reaction | equation | compartment | EC | gene rule | PMID
Digalactosylceramide galactohydrolase | H2O + lactosyl-N-acylsphingosine <=> D-galactosyl-N-acylsphingosine + D-galactopyranose | intracellular | 3.2.1.22 | BAD_RS08025 or BAD_RS08295 | -
R06099 | H2O + lactosyl-N-acylsphingosine <=> beta-D-glucosyl-(1<->1)-ceramide + D-galactopyranose | intracellular | 3.2.1.23 | BAD_RS07400 or bgaC or BAD_RS08455 | -
D-Glucosyl-N-acylsphingosine glucohydrolase | H2O + beta-D-glucosyl-(1<->1)-ceramide <=> N-acylsphingosine + D-glucopyranose | intracellular | 3.2.1.45, 3.2.1.62 | BAD_RS06385 | -
UDP-glucose:N-acylsphingosine D-glucosyltransferase | H(+) + UDP + beta-D-glucosyl-(1<->1)-ceramide <=> N-acylsphingosine + UDP-D-glucose(2-) | intracellular | 2.4.1.80 | BAD_RS06385 | -
UDP-galactose:beta-D-glucosyl-(1<->1)-ceramide beta-1,4-galactosyltransferase | H(+) + UDP + lactosyl-N-acylsphingosine <=> beta-D-glucosyl-(1<->1)-ceramide + UDP-alpha-D-galactose | intracellular | 2.4.1.274, 2.4.1.275 | BAD_RS07400 or bgaC or BAD_RS08455 | -